One subsystem of Genome-scale model of Yarrowia lipolytica W29 (yhong075-sketch/iyali26_gem), a genome-scale metabolic model of Yarrowia lipolytica: 5 reactions.

- 2-oxoglutarate + 5-aminopentanoate <=> L-glutamate + 5-Oxopentanoate in the cytoplasm. 5-aminopentanoate:2-oxoglutarate aminotransferase (EC 2.6.1.48), no gene assigned.
- H2O + Gly-Asp => L-aspartate + L-glycine in the vacuole. cytosol nonspecific dipeptidase, no gene assigned.
- H2O + Ala-Gly => L-glycine + L-alanine in the vacuole. cytosol nonspecific dipeptidase, no gene assigned.
- H+_p+1 [cytoplasm] + Gly-Pro [cytoplasm] <=> H+_p+1 [vacuole] + Gly-Pro [vacuole]. Gly-Pro transport via proton antiport, no gene assigned.
- H2O + Gly-Pro => L-glycine + L-proline in the vacuole. cytosol nonspecific dipeptidase, no gene assigned.

Subsystem: Amino acid metabolism